GCF_019125695.1 (pascalaldo/bigg_models_data): Oxidative Phosphorylation
Organism: an organism or community that the file does not name
7 reactions and 17 genes.
The model file names no subsystems; reactions are grouped by the subsystem or pathway that their identifiers have in BiGG, VMH, KEGG or MetaCyc, so a group may be only a fragment of its pathway.

1. ATP synthase (four protons for one ATP) (periplasm), EC 3.6.3.14
   ADP [cytosol] + 4 H+ [periplasm] + Phosphate [cytosol] <=> ATP [cytosol] + H2O [cytosol] + 3 H+ [cytosol]
   Genes: CLOINNGCF_019125695_14420 or (CLOINNGCF_019125695_14420 and CLOINNGCF_019125695_14425)

2. Calcium transport via ABC system, EC 3.6.3.8
   ATP [cytosol] + Calcium [extracellular space] + H2O [cytosol] => ADP [cytosol] + Calcium [cytosol] + H+ [cytosol] + Phosphate [cytosol]
   Genes: CLOINNGCF_019125695_10645 or CLOINNGCF_019125695_18135

3. Nitrite Reductase (NADH), EC 1.7.1.15, 1.7.1.4
   5 H+ + 3 Nicotinamide adenine dinucleotide - reduced + Nitrite => 2 H2O + 3 Nicotinamide adenine dinucleotide + Ammonium  (cytosol)
   Genes: CLOINNGCF_019125695_05680 or CLOINNGCF_019125695_17295

4. Quinol monooxygenase (Ubiquinol-8)
   2 O2 + Ubiquinol-8 => 2 H+ + 2 Superoxide anion + Ubiquinone-8  (cytosol)

5. Thioredoxin reductase (NADPH), EC 1.6.4.5, 1.8.1.9
   H+ + Nicotinamide adenine dinucleotide phosphate - reduced + Oxidized thioredoxin => Nicotinamide adenine dinucleotide phosphate + Reduced thioredoxin  (cytosol)
   Genes: CLOINNGCF_019125695_02660 or CLOINNGCF_019125695_02665 or CLOINNGCF_019125695_13545 or CLOINNGCF_019125695_13550 or CLOINNGCF_019125695_15430 or CLOINNGCF_019125695_16795 or CLOINNGCF_019125695_18270 or CLOINNGCF_019125695_18470 or CLOINNGCF_019125695_18990

6. Cytochrome oxidase bd (menaquinol-8: 2 protons) (periplasm)
   2 H+ [cytosol] + Menaquinol 8 [cytosol] + 0.5 O2 [cytosol] => H2O [cytosol] + 2 H+ [periplasm] + Menaquinone 8 [cytosol]
   Genes: CLOINNGCF_019125695_15945

7. NADPH Quinone Reductase (Menaquinone-8)
   H+ + Menaquinone 8 + Nicotinamide adenine dinucleotide phosphate - reduced => Menaquinol 8 + Nicotinamide adenine dinucleotide phosphate  (cytosol)
   Genes: CLOINNGCF_019125695_11355